D-Alanine metabolism in an organism or community that the file does not name
Subsystem of gimme_output (diCenzo-GC/Tn-Core), a genome-scale metabolic model of an organism or community that the file does not name. It holds 3 reactions and 4 genes.
The model file names no subsystems; reactions are grouped by the subsystem or pathway that their identifiers have in BiGG, VMH, KEGG or MetaCyc, so a group may be only a fragment of its pathway.

- L-Alanine => D-Alanine in the cytosol. L-Alanine racemase (EC 5.1.1.1), encoded by smc00557. PROTEIN_ASSOCIATION:alr;KEGG_RID:R00401;PROTEIN_CLASS:5.1.1.1 Closed in the default model.
- 2-Oxoglutarate + D-Alanine <=> Pyruvate + D-Glutamate in the cytosol. D-Alanine:2-oxoglutarate aminotransferase (EC 2.6.1.21), encoded by sma0093 or smc01047. PROTEIN_ASSOCIATION:(sma0093 or smc01047);KEGG_RID:R01148;PROTEIN_CLASS:2.6.1.21
- ATP + 2 D-Alanine => H+ + ADP + Phosphate + Ala-Ala in the cytosol. D-AlanineD-Alanine ligase (ADP-forming) (EC 6.3.2.4), encoded by smc01871. PROTEIN_ASSOCIATION:ddl;KEGG_RID:R01150;PROTEIN_CLASS:6.3.2.4